SF_295_Zielinski_2017_core (PhysiCelldFBA/dfba_sbml_models): Transport, Endoplasmic Reticular
Organism: Homo sapiens
11 reactions.
The model file names no subsystems; reactions are grouped by the subsystem or pathway that their identifiers have in BiGG, VMH, KEGG or MetaCyc, so a group may be only a fragment of its pathway.

1. CO2 endoplasmic reticular transport via diffusion
   CO2 [cytosol] ⇌ CO2 [endoplasmic reticulum]

2. COA transporter, endoplasmic reticulum
   CoA [cytosol] ⇌ CoA [endoplasmic reticulum]

3. FADH2 transporter, endoplasmic reticulum
   FADH2 [cytosol] → FADH2 [endoplasmic reticulum]

4. FAD transporter, endoplasmic reticulum
   FAD [endoplasmic reticulum] → FAD [cytosol]

5. FOR transporter, endoplasmic reticulum
   Formate [cytosol] ⇌ Formate [endoplasmic reticulum]

6. H2O endoplasmic reticulum transport
   H2O [cytosol] ⇌ H2O [endoplasmic reticulum]

7. H transporter, endoplasmic reticulum
   H+ [cytosol] ⇌ H+ [endoplasmic reticulum]

8. NADPH transporter, endoplasmic reticulum
   NADPH [cytosol] → NADPH [endoplasmic reticulum]

9. NADP transporter, endoplasmic reticulum
   NADP+ [endoplasmic reticulum] → NADP+ [cytosol]

10. O2  transport, endoplasmic reticulum
   O2 [cytosol] ⇌ O2 [endoplasmic reticulum]

11. Diphosphate transporter, endoplasmic reticulum
   Diphosphate [cytosol] ⇌ Diphosphate [endoplasmic reticulum]